SRR9206317.asm1 (Gibbons-Lab/2021_microbiome_course_data): Pyruvate metabolism
Organism: an organism or community that the file does not name
20 reactions and 24 genes.
The model file names no subsystems; reactions are grouped by the subsystem or pathway that their identifiers have in BiGG, VMH, KEGG or MetaCyc, so a group may be only a fragment of its pathway.

- Acetate + ATP <-> Acetyl-adenylate + Diphosphate in the cytosol. AADb, encoded by k141_0_140.
- Acetyl-adenylate + CoA <-> Acetyl-CoA + AMP in the cytosol. AADa, encoded by k141_0_140.
- Acetaldehyde + CoA + NAD+ <-> Acetyl-CoA + H+ + NADH in the cytosol. Acetaldehyde dehydrogenase (acetylating) (EC 1.2.1.10), encoded by k141_0_54 or k141_38_211.
- Acetyl-CoA + Phosphate <-> Acetyl phosphate + CoA in the cytosol. Phosphotransacetylase (EC 2.3.1.8), encoded by k141_11_60 or k141_60_92.
- Acetate + ATP <-> Acetyl phosphate + ADP in the cytosol. Acetate kinase (EC 2.7.2.1, 2.7.2.15), encoded by k141_11_61 or k141_43_37.
- Acetate + Succinyl-CoA <-> Acetyl-CoA + Succinate in the cytosol. Succinyl-CoA:acetate CoA transferase (EC 2.8.3.18), encoded by k141_33_127.
- Acetate + ATP + CoA -> Acetyl-CoA + AMP + Diphosphate in the cytosol. Acetyl-CoA synthetase (EC 6.2.1.1), encoded by k141_0_140.
- Acetol cytosol + H+ + NADPH -> (S)-Propane-1,2-diol + NADP+ in the cytosol. Aldose reductase (acetol), encoded by k141_38_95 or k141_59_114.
- ATP [cytosol] + H2O [cytosol] + Sodium [cytosol] -> ADP [cytosol] + H+ [cytosol] + Sodium [extracellular space] + Phosphate [cytosol]. Sodium transport out via ABC system (EC 3.6.3.15, 3.6.3.7), encoded by k141_38_76 or (k141_33_157 and k141_33_158).
- H+ + Oxaloacetate -> CO2 + Pyruvate in the cytosol. Oxaloacetate decarboxylase (EC 1.1.1.38, 1.1.1.40, 4.1.1.3), encoded by k141_60_92 or (k141_22_101 and k141_22_39).
- D-3-Amino-isobutanoate + Pyruvate <-> 2-Methyl-3-oxopropanoate + L-Alanine in the cytosol. D3AIBT, no gene assigned.
- D-Lactate + NAD+ <-> H+ + NADH + Pyruvate in the cytosol. D-lactate dehydrogenase (EC 1.1.1.28), encoded by k141_59_117.
- CoA + Pyruvate -> Acetyl-CoA + Formate in the cytosol. Pyruvate formate lyase (EC 2.3.1.54), encoded by k141_31_17 or k141_31_18 or k141_6_193 or (k141_31_17 and k141_31_18) or (k141_31_18 and k141_6_194) or (k141_6_193 and k141_6_194).
- CoA + Flavodoxin (oxidized) - obsolete + H+ + Pyruvate -> Acetyl-CoA + CO2 + Flavodoxin (reduced) - obsolete in the cytosol. Pyruvate flavodoxin oxidoreductase (EC 1.2.7.-, 1.2.7.1), encoded by k141_11_28.
- H+ [cytosol] + 2 Sodium [cytosol] + Oxaloacetate [cytosol] -> CO2 [cytosol] + 2 Sodium [periplasm] + Pyruvate [cytosol]. Oxaloacetate decarboxylase sodium pump, encoded by k141_22_101 and k141_22_39.
- Acetaldehyde + H+ + NADH <-> Ethanol + NAD+ in the cytosol. Alcohol dehydrogenase  reverse rxn  acetaldehyde   ethanol (EC 1.1.1.1, 1.1.1.71), encoded by k141_38_211.
- Ethanol + NAD+ <-> Acetaldehyde + H+ + NADH in the cytosol. Alcohol dehydrogenase (ethanol) (EC 1.1.1.1, 1.1.1.71), encoded by k141_0_54 or k141_38_211.
- Reduced glutathione + D-Lactaldehyde + NAD+ <-> H+ + (R)-S-Lactoylglutathione + NADH in the cytosol. D-Lactaldehyde NAD+ oxidoreductase (glutathione-formylating), no gene assigned.
- Reduced glutathione + H+ + Methylglyoxal -> S-lactoyl-glutathione in the cytosol. MLG, encoded by k141_18_25 or k141_59_57.
- H2O + S-lactoyl-glutathione -> Reduced glutathione + 2 H+ + D-Lactate in the cytosol. SLGH, encoded by k141_38_261.

Genes: k141_0_140, k141_0_54, k141_38_211, k141_11_61, k141_43_37, k141_38_95, k141_59_114, k141_59_117, k141_18_25, k141_59_57, k141_38_76, k141_33_157, k141_33_158, k141_60_92, k141_22_101, k141_22_39, k141_31_17, k141_31_18, k141_6_193, k141_6_194, k141_11_28, k141_11_60, k141_38_261, k141_33_127